Threonine and Lysine Metabolism in Lactobacillus rapi DSM 19907 JCM 15042
Subsystem of EMBL GEMs Lactobacillus rapi DSM 19907 JCM 15042, a genome-scale metabolic model of Lactobacillus rapi DSM 19907 JCM 15042. It holds 13 reactions and 15 genes.
The model file names no subsystems; reactions are grouped by the subsystem or pathway that their identifiers have in BiGG, VMH, KEGG or MetaCyc, so a group may be only a fragment of its pathway.

- L-Aspartate + ATP ⇌ 4-Phospho-L-aspartate + ADP in the cytosol. Aspartate kinase (EC 2.7.2.4), encoded by WP_056981459.1 or WP_056981508.1.
- L-Aspartate 4-semialdehyde + NADP+ + Phosphate ⇌ 4-Phospho-L-aspartate + H+ + NADPH in the cytosol. Aspartate-semialdehyde dehydrogenase (EC 1.2.1.11), encoded by WP_054747886.1.
- L-Allo-threonine + NADP+ ⇌ L-2-Amino-3-oxobutanoate + H+ + NADPH in the cytosol. L-allo-threonine dehydrogenase (EC 1.1.1.381), encoded by WP_056983308.1.
- L-Homoserine + NADP+ ⇌ L-Aspartate 4-semialdehyde + H+ + NADPH in the cytosol. Homoserine dehydrogenase (NADPH) (EC 1.1.1.3), encoded by WP_056981506.1.
- L-Aspartate 4-semialdehyde + Pyruvate → 2,3-Dihydrodipicolinate + H+ + 2 H2O in the cytosol. Dihydrodipicolinate synthase, encoded by WP_056981463.1.
- 2,3-Dihydrodipicolinate + H+ + NADPH → NADP+ + 2,3,4,5-Tetrahydrodipicolinate in the cytosol. Dihydrodipicolinate reductase (NADPH) (EC 1.3.1.26), encoded by WP_054747889.1.
- H2O + Succinyl-CoA + 2,3,4,5-Tetrahydrodipicolinate → CoA + N-Succinyl-2-L-amino-6-oxoheptanedioate in the cytosol. Tetrahydrodipicolinate succinylase (EC 2.3.1.117), no gene assigned.
- 2-Oxoglutarate + N-Succinyl-LL-2,6-diaminoheptanedioate ⇌ L-Glutamate + N-Succinyl-2-L-amino-6-oxoheptanedioate in the cytosol. Succinyldiaminopimelate transaminase (EC 2.6.1.17), no gene assigned.
- ATP + L-Homoserine → ADP + H+ + O-Phospho-L-homoserine in the cytosol. Homoserine kinase (EC 2.7.1.39), encoded by WP_054747621.1 or WP_056981891.1.
- H2O + O-Phospho-L-homoserine → Phosphate + L-Threonine in the cytosol. Threonine synthase (EC 4.2.3.1), encoded by WP_054747619.1.
- H2O + N-Succinyl-LL-2,6-diaminoheptanedioate → LL-2,6-Diaminoheptanedioate + Succinate in the cytosol. Succinyl-diaminopimelate desuccinylase (EC 3.5.1.18), encoded by WP_054748883.1 or WP_056982568.1 or WP_056983429.1.
- LL-2,6-Diaminoheptanedioate ⇌ Meso-2,6-Diaminoheptanedioate in the cytosol. Diaminopimelate epimerase (EC 5.1.1.7), encoded by WP_056981457.1.
- Meso-2,6-Diaminoheptanedioate + H+ → CO2 + L-Lysine in the cytosol. Diaminopimelate decarboxylase (EC 4.1.1.20), encoded by WP_056981461.1.

Genes: WP_054747886.1, WP_056981459.1, WP_056981508.1, WP_056983308.1, WP_056981461.1, WP_056981457.1, WP_054747889.1, WP_056981463.1, WP_056981506.1, WP_054747621.1, WP_056981891.1, WP_054748883.1, WP_056982568.1, WP_056983429.1, WP_054747619.1